Tetracycline biosynthesis in Mycobacterium bovis BCG str. Korea 1168P
Subsystem of Path2Models BMID000000142369, a genome-scale metabolic model of Mycobacterium bovis BCG str. Korea 1168P. It holds 1 reaction and 3 genes.
The model assigns no subsystems; reactions are grouped by the KEGG pathway of their KEGG reaction, so a group may be only a fragment of its pathway. Arrows are two-way because the pipeline did not curate directions.

reaction | equation | compartment | EC | gene rule | PMID
MNXR358_i: Acetyl-CoA:carbon-dioxide ligase (ADP-forming) | H(+) + malonyl-CoA(5-) + ADP + phosphate <-> acetyl-CoA(4-) + ATP + bicarbonate | intracellular | 6.4.1.2 | K60_009650 or K60_025990 or K60_034150 | -